Biotin metabolism in Brevibacterium linens
Subsystem of KBase model GCF_001606005.1, a genome-scale metabolic model of Brevibacterium linens. It holds 3 reactions and 3 genes.
The model file names no subsystems; reactions are grouped by the subsystem or pathway that their identifiers have in BiGG, VMH, KEGG or MetaCyc, so a group may be only a fragment of its pathway.

1. 6-Carboxyhexanoyl-CoA:L-alanine C-carboxyhexanoyltransferase (decarboxylating) (rxn02297_c0), EC 2.3.1.47
   L-Alanine + H+ + Pimeloyl-CoA → CoA + CO2 + 8-Amino-7-oxononanoate  (cytosol)
   Genes: A2T55_RS06435

2. S-Adenosyl-L-methionine:8-amino-7-oxononanoate aminotransferase (rxn02312_c0), EC 2.6.1.62
   S-Adenosyl-L-methionine + 8-Amino-7-oxononanoate ⇌ 7-8-Diaminononanoate + S-Adenosyl-4-methylthio-2-oxobutanoate  (cytosol)
   Genes: A2T55_RS06430

3. 7,8-Diaminononanoate:carbon-dioxide cyclo-ligase (rxn02277_c0), EC 6.3.3.3
   ATP + CO2 + 7-8-Diaminononanoate → ADP + Phosphate + 3 H+ + Dethiobiotin  (cytosol)
   Genes: A2T55_RS06440

Genes: A2T55_RS06430, A2T55_RS06440, A2T55_RS06435